One subsystem of 521097.5 (emmamglass/ProbioticsAndWomensHealth), a genome-scale metabolic model of Capnocytophaga ochracea DSM 7271: 11 reactions and 14 genes.
The model file names no subsystems; reactions are grouped by the subsystem or pathway that their identifiers have in BiGG, VMH, KEGG or MetaCyc, so a group may be only a fragment of its pathway.
The model names genes by KEGG entries, such as coc:Coch_0195. These are probably homologs, not this organism's own genes.

- beta-Lactose + H2O <-> beta D-Galactose + ALPHA-D-GLUCOSE in the cytosol. Lactose galactohydrolase (EC 3.2.1.108), encoded by coc:Coch_0195 or coc:Coch_1807 or coc:Coch_1016 or coc:Coch_0590 or coc:Coch_1011 or alus:STSP2_02529.
- H2O + Sucrose <-> D-Fructose + ALPHA-D-GLUCOSE in the cytosol. Sucrose Alpha-Glucohydrolase (EC 3.2.1.10, 3.2.1.20, 3.2.1.26), encoded by coc:Coch_0224 or coc:Coch_1469.
- Stachyose + H2O <-> Manninotriose + D-Fructose in the cytosol. Stachyose Fructohydrolase (EC 3.2.1.26), encoded by coc:Coch_0224.
- Melitose + H2O <-> Melibiose + D-Fructose in the cytosol. Raffinose Fructohydrolase (EC 3.2.1.26), encoded by coc:Coch_0224.
- ATP + Galactose <-> D-Galactose 1-phosphate + ADP + H+ in the cytosol. ATP:D-galactose 1-phosphotransferase (EC 2.7.1.6), encoded by coc:Coch_1516.
- UDP-glucose + D-Galactose 1-phosphate <-> UDP-galactose + Glucose-1-phosphate in the cytosol. UDPglucose:alpha-D-galactose-1-phosphate uridylyltransferase (EC 2.7.7.12), encoded by coc:Coch_1514.
- UDP-glucose <-> UDP-galactose in the cytosol. 4-epimerase (EC 5.1.3.2), encoded by coc:Coch_0923 or add:HUW48_05120 or coc:Coch_1317.
- D-Tagatose 6-phosphate + CTP <-> D-Tagatose 1,6-biphosphate + H+ + CDP in the cytosol. CTP:D-Tagatose 6-phosphate 1-phosphotransferase (EC 2.7.1.11), encoded by coc:Coch_1624.
- ITP + D-Tagatose 6-phosphate <-> H+ + IDP + D-Tagatose 1,6-biphosphate in the cytosol. ITP:D-Tagatose 6-phosphate 1-phosphotransferase (EC 2.7.1.11), encoded by coc:Coch_1624.
- UTP + D-Tagatose 6-phosphate <-> UDP + H+ + D-Tagatose 1,6-biphosphate in the cytosol. UTP:D-Tagatose 6-phosphate 1-phosphotransferase (EC 2.7.1.11), encoded by coc:Coch_1624.
- ATP + D-Tagatose 6-phosphate <-> ADP + H+ + D-Tagatose 1,6-biphosphate in the cytosol. ATP:D-tagatose-6-phosphate 1-phosphotransferase (EC 2.7.1.11, 2.7.1.144, 2.7.1.56), encoded by coc:Coch_1624.

Genes: coc:Coch_0195, coc:Coch_1807, coc:Coch_1016, coc:Coch_0590, coc:Coch_1011, alus:STSP2_02529, coc:Coch_0224, coc:Coch_1469, coc:Coch_1516, coc:Coch_0923, add:HUW48_05120, coc:Coch_1317, coc:Coch_1514, coc:Coch_1624

Subsystem: Galactose metabolism